1287066.3 (emmamglass/PATHGENN): Phenylalanine metabolism
Organism: Enterococcus faecalis DENG1
13 reactions and 20 genes.
The model file names no subsystems; reactions are grouped by the subsystem or pathway that their identifiers have in BiGG, VMH, KEGG or MetaCyc, so a group may be only a fragment of its pathway.
Gene identifiers with a prefix, such as dih:G7047_05495, appear to be sequence matches in KEGG and can belong to other species.

reaction | equation | compartment | EC | gene rule | PMID
2-hydroxy-6-ketononotrienedioate hydrolase | 2-Hydroxy-6-ketononatrienedioate + H2O → H+ + Fumarate + Oxopent-4-enoate | cytosol | 3.7.1.-, 3.7.1.14 | dih:G7047_05495 | -
2-oxopent-4-enoate hydratase | Oxopent-4-enoate + H2O ⇌ 4-Hydroxy-2-oxovalerate | cytosol | 4.2.1.80 | ebw:BWG_0239 | -
2-Hydroxy-6-Oxonona-2,4-Diene-1,9-Dioate Succinylhydrolase | 2-Hydroxy-6-oxonona-2,4-diene-1,9-dioate + H2O → Succinate + H+ + Oxopent-4-enoate | cytosol | 3.7.1.-, 3.7.1.14 | dih:G7047_05495 | -
2-phenylacetamide amidohydrolase | 2-Phenylacetamide + H2O + H+ ⇌ PACT + NH3 | cytosol | 3.5.1.4 | efl:EF62_0069 or lagg:B0E33_10030 or vei:Veis_0353 or spm:spyM18_2055 or efn:DENG_00786 | -
Phenylacetate-Coa Ligase | ATP + CoA + PACT → PPi + AMP + 2 H+ + Phenylacetyl-CoA | cytosol | 6.2.1.30 | dba:Dbac_1405 or dalk:DSCA_28400 | -
Phenylacetyl-Coa:Oxygen Oxidoreductase (1,2-Epoxidizing) | Phenylacetyl-CoA + NADPH + O2 + H+ → 2-(1,2-Epoxy-1,2-dihydrophenyl)acetyl-CoA + H2O + NADP | cytosol | 1.14.13.149 | aamy:GFC30_1761 | -
2,3-Dehydroadipyl-Coa Hydratase | (3S)-3-Hydroxyadipyl-CoA ⇌ 5-Carboxy-2-pentenoyl-CoA + H2O | cytosol | 4.2.1.17 | dex:HWD60_13890 | -
Caffeoyl-CoA O-methyltransferase | Caffeoyl-CoA + S-Adenosyl-L-methionine ⇌ Feruloyl-CoA + S-Adenosyl-homocysteine + H+ | cytosol | 2.1.1.104 | mhd:Marky_1547 | -
Phenylalanine Transaminase | L-Glutamate + Phenylpyruvate ⇌ 2-Oxoglutarate + L-Phenylalanine | cytosol | 2.6.1.1, 2.6.1.5, 2.6.1.57 | mdv:C5Q96_00430 or pfu:PF0522 | -
N-Benzoylglycine amidohydrolase | Hippurate + H2O ⇌ Glycine + Benzoate | cytosol | 3.5.1.32 | buf:D8682_18605 or hhm:BN341_11590 | -
trans-Cinnamate,NADH:oxygen oxidoreductase (2,3-hydroxylating) | (E)-Cinnamate + NADH + O2 + H+ → cis-3-(3-Carboxyethenyl)-3,5-cyclohexadiene-1,2-diol + NAD | cytosol | 1.14.12.19 | cmv:CMUST_15090 or rdi:CMV14_20885 | -
3-phenylpropanoate,NADH:oxygen oxidoreductase (2,3-hydroxylating) | Phenylpropanoate + NADH + O2 + H+ → cis-3-(3-carboxyethyl)-3,5-cyclohexadiene-1,2-diol + NAD | cytosol | 1.14.12.19 | cmv:CMUST_15090 or rdi:CMV14_20885 | -
Acetaldehyde Dehydrogenase (Acetylating) | NAD + CoA + Acetaldehyde ⇌ NADH + Acetyl-CoA + H+ | cytosol | 1.2.1.10 | efl:EF62_2006 or efl:EF62_1273 | -